Phenylalanine metabolism in Burkholderia pseudomallei (strain 1710b)
Subsystem of Path2Models BMID000000141029, a genome-scale metabolic model of Burkholderia pseudomallei (strain 1710b). It holds 32 reactions and 77 genes.
The model assigns no subsystems; reactions are grouped by the KEGG pathway of their KEGG reaction, so a group may be only a fragment of its pathway. Arrows are two-way because the pipeline did not curate directions.

reaction | equation | compartment | EC | gene rule | PMID
MNXR32168_i: L-Phenylalanine:2-oxoglutarate aminotransferase | 2-oxoglutarate + L-phenylalanine ⇌ keto-phenylpyruvate + L-glutamate | intracellular | 2.6.1.1, 2.6.1.24, 2.6.1.42, 2.6.1.5, 2.6.1.57, 2.6.1.58, 2.6.1.60, 2.6.1.7, 2.6.1.9 | BURPS1710b_A1321 or BURPS1710b_A1919 or BURPS1710b_A2395 or BURPS1710b_0750 or BURPS1710b_2149 or BURPS1710b_3692 or MetaCyc_GBYB_3104_MONOMER or MetaCyc_GBYB_5119_MONOMER or MetaCyc_GBYB_5717_MONOMER or MetaCyc_GBYB_6193_MONOMER | -
MNXR4405_i: Phenylpyruvate:oxygen oxidoreductase (hydroxylating,decarboxylating) | CO(2) + (2-hydroxyphenyl)acetate ⇌ keto-phenylpyruvate + dioxygen | intracellular | 1.13.11.27 | BURPS1710b_0016 or BURPS1710b_A1894 or MetaCyc_GBYB_16_MONOMER | -
MNXR156_i: (2E)-3-(3-hydroxyphenyl)prop-2-enoate,NADH:oxygen oxidoreductase (2-hydroxylating) | H(+) + NADH(2-) + 3-coumarate + dioxygen ⇌ 2,3-dihydroxy-trans-cinnamate + H2O + NAD(+) | intracellular | 1.14.13.127 | BURPS1710b_3014 or BURPS1710b_3231 | -
MNXR652_i: Phenylacetaldehyde:NAD+ oxidoreductase | H2O + phenylacetaldehyde + NAD(+) ⇌ 2 H(+) + NADH(2-) + phenylacetate | intracellular | 1.2.1.39, 1.2.1.5 | BURPS1710b_0272 or BURPS1710b_A2466 or MetaCyc_GBYB_6264_MONOMER or MetaCyc_GBYB_272_MONOMER | -
MNXR1169_i: trans-cinnamate,NADH:oxygen oxidoreductase (2,3-hydroxylating) | H(+) + NADH(2-) + dioxygen + (2E)-3-phenylprop-2-enoate ⇌ (2E)-3-(cis-5,6-dihydroxycyclohexa-1,3-dien-1-yl)prop-2-enoate + NAD(+) | intracellular | 1.14.12.19 | BURPS1710b_A0980 or BURPS1710b_A0981 or BURPS1710b_A2492 or BURPS1710b_A2504 | -
MNXR162_i: 3-(3-hydroxyphenyl)propanoate,NADH:oxygen oxidoreductase (2-hydroxylating) | H2O + NAD(+) + 3-(2,3-dihydroxyphenyl)propanoate ⇌ H(+) + NADH(2-) + 3-(3-hydroxyphenyl)propanoate + dioxygen | intracellular | 1.14.13.127 | BURPS1710b_3014 or BURPS1710b_3231 | -
MNXR4410_i: 3-phenylpropanoate,NADH:oxygen oxidoreductase (2,3-hydroxylating) | H(+) + NADH(2-) + 3-phenylpropionate + dioxygen ⇌ 3-(cis-5,6-dihydroxycyclohexa-1,3-dienyl)propanoate + NAD(+) | intracellular | 1.14.12.19 | BURPS1710b_A0980 or BURPS1710b_A0981 or BURPS1710b_A2492 or BURPS1710b_A2504 | -
MNXR60328_i: (S)-3-hydroxyacyl-CoA:NAD+ oxidoreductase | H(+) + NADH(2-) + 3-oxoadipyl-CoA(5-) ⇌ 3-hydroxyadipyl-CoA + NAD(+) | intracellular | 1.1.1.157, 1.1.1.35 | BURPS1710b_A2130 or BURPS1710b_0287 or MetaCyc_GBYB_858_MONOMER or MetaCyc_GBYB_1079_MONOMER or MetaCyc_GBYB_1576_MONOMER | -
MNXR60329_i: (3S)-3-hydroxyacyl-CoA hydro-lyase | H2O + 2,3-didehydroadipoyl-CoA ⇌ 3-hydroxyadipyl-CoA | intracellular | 4.2.1.17 | BURPS1710b_0603 or BURPS1710b_3563 or BURPS1710b_0287 | -
MNXR353_i: acetaldehyde:NAD+ oxidoreductase (CoA-acetylating) | H(+) + NADH(2-) + acetyl-CoA(4-) ⇌ CoA + acetaldehyde + NAD(+) | intracellular | 1.2.1.10 | BURPS1710b_A0891 or MetaCyc_GBYB_4771_MONOMER or MetaCyc_GBYB_5339_MONOMER or MetaCyc_GBYB_5682_MONOMER or MetaCyc_GBYB_5703_MONOMER or MetaCyc_GBYB_5823_MONOMER or MetaCyc_GBYB_5824_MONOMER or MetaCyc_GBYB_5968_MONOMER or MetaCyc_GBYB_1236_MONOMER or MetaCyc_GBYB_2213_MONOMER or MetaCyc_GBYB_4689_MONOMER | -
MNXR2997_i: 4-hydroxy-2-oxopentanoate pyruvate-lyase (acetaldehyde-forming) | pyruvate + acetaldehyde ⇌ 4-hydroxy-2-oxopentanoate | intracellular | 4.1.3.39 | BURPS1710b_A0890 or MetaCyc_GBYB_4688_MONOMER | -
MNXR3976_i: R02601 | H2O + 2-Hydroxy-2,4-pentadienoate ⇌ 4-hydroxy-2-oxopentanoate | intracellular | 4.2.1.-, 4.2.1.80 | MetaCyc_GBYB_6067_MONOMER | -
MNXR7121_i: L-phenylalanine:NAD+ oxidoreductase (deaminating) | H2O + NAD(+) + L-phenylalanine ⇌ H(+) + NADH(2-) + NH4(+) + keto-phenylpyruvate | intracellular | 1.4.1.20, 1.4.1.9 | BURPS1710b_0750 or BURPS1710b_2149 or BURPS1710b_3692 or BURPS1710b_A1321 or BURPS1710b_A1919 or BURPS1710b_A2395 | -
MNXR15084_i: Phenylethylalcohol:NAD+ oxidoreductase | H(+) + NADH(2-) + phenylacetaldehyde ⇌ 2-phenylethanol + NAD(+) | intracellular | 1.1.1.1, 1.1.1.90 | MetaCyc_GBYB_4940_MONOMER or MetaCyc_GBYB_4816_MONOMER or MetaCyc_GBYB_4844_MONOMER or MetaCyc_GBYB_6230_MONOMER or MetaCyc_GBYB_2237_MONOMER or MetaCyc_GBYB_3182_MONOMER | -
MNXR59246_i: D-phenylalanine:acceptor oxidoreductase (deaminating) | H2O + D-phenylalanine zwitterion + an oxidized electron acceptor ⇌ NH4(+) + keto-phenylpyruvate + AH2 | intracellular | 1.4.99.1 | BURPS1710b_2464 or BURPS1710b_2974 or BURPS1710b_A1670 or BURPS1710b_A2137 | -
MNXR706_i: 2-phenylacetamide amidohydrolase | H(+) + H2O + 2-phenylacetamide ⇌ H(+) + NH4(+) + phenylacetate | intracellular | 3.5.1.4 | BURPS1710b_1403 or BURPS1710b_A1454 or BURPS1710b_A2509 | -
MNXR10200_i: L-Phenylalanine:oxygen oxidoreductase (deaminating) | H2O + dioxygen + L-phenylalanine ⇌ NH4(+) + keto-phenylpyruvate + hydrogen peroxide | intracellular | 1.4.3.2 | BURPS1710b_0750 or BURPS1710b_2149 or BURPS1710b_3692 or BURPS1710b_A1321 or BURPS1710b_A1919 or BURPS1710b_A2395 | -
MNXR14849_i: D-Phenylalanine:2-oxoglutarate aminotransferase | 2-oxoglutarate + D-phenylalanine zwitterion ⇌ keto-phenylpyruvate + D-glutamate | intracellular | 2.6.1.21 | BURPS1710b_0621 | -
MNXR8072_i: L-phenylalanine:pyruvate aminotransferase | pyruvate + L-phenylalanine ⇌ keto-phenylpyruvate + L-alanine zwitterion | intracellular | 2.6.1.58 | BURPS1710b_0750 or BURPS1710b_2149 or BURPS1710b_3692 or BURPS1710b_A1321 or BURPS1710b_A1919 or BURPS1710b_A2395 | -
MNXR7047_i: phenylpyruvate carboxy-lyase (phenylacetaldehyde-forming) | H(+) + keto-phenylpyruvate ⇌ CO(2) + phenylacetaldehyde | intracellular | 4.1.1.-, 4.1.1.43 | - | -
MNXR59176_i: L-Phenylalanine:oxygen 2-oxidoreductase (decarboxylating) | dioxygen + L-phenylalanine ⇌ CO(2) + 2-phenylacetamide | intracellular | 1.11.1.21, 1.11.1.7 | BURPS1710b_3366 | -
MNXR653_i: Aldehyde:NADP+ oxidoreductase | H2O + phenylacetaldehyde + NADP(+) ⇌ H(+) + H(+) + phenylacetate + NADPH | intracellular | 1.2.1.39, 1.2.1.5 | BURPS1710b_0272 or BURPS1710b_A2466 | -
MNXR4073_i: Phenylacetate:CoA ligase | diphosphate(3-) + AMP + phenylacetyl-CoA(4-) ⇌ CoA + ATP + phenylacetate | intracellular | 6.2.1.-, 6.2.1.30 | BURPS1710b_3568 or MetaCyc_GBYB_3568_MONOMER | -
MNXR19042_i: R09840 | H2O + phenylacetyl-CoA(4-) ⇌ H(+) + CoA + phenylacetate | intracellular | 3.1.2.- | BURPS1710b_3567 | -
MNXR4243_i: L-Phenylalanine,tetrahydrobiopterin:oxygen oxidoreductase (4-hydroxylating) | 5,6,7,8-tetrahydrobiopterin + dioxygen + L-phenylalanine ⇌ H2O + D-erythro-7,8-dihydrobiopterin + L-tyrosine zwitterion | intracellular | 1.14.16.1 | BURPS1710b_0206 | -
MNXR19040_i: phenylacetyl-CoA:oxygen oxidoreductase (1,2-epoxidizing) | H2O + 2-(1,2-epoxy-1,2-dihydrophenyl)acetyl-CoA + NADP(+) ⇌ H(+) + dioxygen + phenylacetyl-CoA(4-) + NADPH | intracellular | 1.14.13.149 | BURPS1710b_0007 or BURPS1710b_0008 or BURPS1710b_0009 or BURPS1710b_0010 or BURPS1710b_0011 or MetaCyc_GBYB_7_MONOMER | -
MNXR3787_i: N-Benzoylglycine amidohydrolase | benzoate + glycine ⇌ N-benzoylglycine + H2O | intracellular | 3.5.1.32 | BURPS1710b_A1662 or BURPS1710b_A1808 or MetaCyc_GBYB_5605_MONOMER | -
MNXR19039_i: 2-(1,2-epoxy-1,2-dihydrophenyl)acetyl-CoA isomerase | oxepin-CoA ⇌ 2-(1,2-epoxy-1,2-dihydrophenyl)acetyl-CoA | intracellular | 5.3.3.18 | BURPS1710b_3566 or MetaCyc_GBYB_3566_MONOMER | -
MNXR209_i: Succinyl-CoA:acetyl-CoA C-acyltransferase | CoA + 3-oxoadipyl-CoA(5-) ⇌ acetyl-CoA(4-) + succinyl-CoA(5-) | intracellular | 2.3.1.-, 2.3.1.16, 2.3.1.174 | BURPS1710b_0585 or BURPS1710b_0859 or BURPS1710b_3565 | -
MNXR61240_i: R09839 | CoA + 3-oxo-5,6-dehydrosuberyl-CoA ⇌ acetyl-CoA(4-) + 2,3-didehydroadipoyl-CoA | intracellular | - | BURPS1710b_3566 | -
MNXR61239_i: 2-oxepin-2(3H)-ylideneacetyl-CoA hydrolyase | H2O + oxepin-CoA ⇌ 3-oxo-5,6-dehydrosuberyl-CoA semialdehyde | intracellular | 3.7.1.16 | - | -
MNXR61234_i: 3-oxo-5,6-dehydrosuberyl-CoA semialdehyde:NADP+ oxidoreductase | H2O + 3-oxo-5,6-dehydrosuberyl-CoA semialdehyde + NADP(+) ⇌ 2 H(+) + 3-oxo-5,6-dehydrosuberyl-CoA + NADPH | intracellular | 1.17.1.7 | - | -

Genes: BURPS1710b_A0890, MetaCyc_GBYB_4688_MONOMER, BURPS1710b_3568, MetaCyc_GBYB_3568_MONOMER, BURPS1710b_3014, BURPS1710b_3231, BURPS1710b_0016, BURPS1710b_A1894, MetaCyc_GBYB_16_MONOMER, BURPS1710b_A1321, BURPS1710b_A1919, BURPS1710b_A2395, BURPS1710b_0750, BURPS1710b_2149, BURPS1710b_3692, MetaCyc_GBYB_3104_MONOMER, MetaCyc_GBYB_5119_MONOMER, MetaCyc_GBYB_5717_MONOMER, MetaCyc_GBYB_6193_MONOMER, BURPS1710b_0621, BURPS1710b_2464, BURPS1710b_2974, BURPS1710b_A1670, BURPS1710b_A2137, BURPS1710b_0272, BURPS1710b_A2466, MetaCyc_GBYB_6264_MONOMER, MetaCyc_GBYB_272_MONOMER, BURPS1710b_1403, BURPS1710b_A1454, BURPS1710b_A2509, BURPS1710b_A0980, BURPS1710b_A0981, BURPS1710b_A2492, BURPS1710b_A2504, BURPS1710b_A1662, BURPS1710b_A1808, MetaCyc_GBYB_5605_MONOMER, BURPS1710b_0206, BURPS1710b_3366, BURPS1710b_0007, BURPS1710b_0008, BURPS1710b_0009, BURPS1710b_0010, BURPS1710b_0011, MetaCyc_GBYB_7_MONOMER, BURPS1710b_3566, MetaCyc_GBYB_3566_MONOMER, BURPS1710b_0603, BURPS1710b_3563, BURPS1710b_0287, BURPS1710b_A2130, MetaCyc_GBYB_858_MONOMER, MetaCyc_GBYB_1079_MONOMER, MetaCyc_GBYB_1576_MONOMER, BURPS1710b_3567, BURPS1710b_0585, BURPS1710b_0859, BURPS1710b_3565, BURPS1710b_A0891, MetaCyc_GBYB_4771_MONOMER, MetaCyc_GBYB_5339_MONOMER, MetaCyc_GBYB_5682_MONOMER, MetaCyc_GBYB_5703_MONOMER, MetaCyc_GBYB_5823_MONOMER, MetaCyc_GBYB_5824_MONOMER, MetaCyc_GBYB_5968_MONOMER, MetaCyc_GBYB_1236_MONOMER, MetaCyc_GBYB_2213_MONOMER, MetaCyc_GBYB_4689_MONOMER, MetaCyc_GBYB_4940_MONOMER, MetaCyc_GBYB_4816_MONOMER, MetaCyc_GBYB_4844_MONOMER, MetaCyc_GBYB_6230_MONOMER, MetaCyc_GBYB_2237_MONOMER, MetaCyc_GBYB_3182_MONOMER, MetaCyc_GBYB_6067_MONOMER